One subsystem of SRR9205582.asm1 (Gibbons-Lab/2021_microbiome_course_data), a genome-scale metabolic model of an organism or community that the file does not name: 47 reactions and 49 genes.
The model file names no subsystems; reactions are grouped by the subsystem or pathway that their identifiers have in BiGG, VMH, KEGG or MetaCyc, so a group may be only a fragment of its pathway.

reaction | equation | compartment | EC | gene rule | PMID
Iron (II) transport via ABC system (periplasm) | ATP [cytosol] + Fe2+ [periplasm] + H2O [cytosol] -> ADP [cytosol] + Fe2+ [cytosol] + H+ [cytosol] + Phosphate [cytosol] | several | - | k141_1068_51 or (k141_1657_27 and k141_1657_28) | -
Iron (+2) transport in via permease (no H+) | Fe2+ [periplasm] -> Fe2+ [cytosol] | several | - | k141_1558_240 | -
Iron transport from ferric-dicitrate via ABC system (periplasm) | ATP [cytosol] + Fe(III)dicitrate [periplasm] + H2O [cytosol] -> ADP [cytosol] + 2 Citrate [cytosol] + Iron (Fe3+) [cytosol] + H+ [cytosol] + Phosphate [cytosol] | several | - | k141_381_38 or k141_707_145 or (k141_707_145 and k141_707_147) | -
Fe-enterobactin transport via ABC system (periplasm) | ATP [cytosol] + Fe-enterobactin [periplasm] + H2O [cytosol] -> ADP [cytosol] + Fe-enterobactin [cytosol] + H+ [cytosol] + Phosphate [cytosol] | several | 3.6.3.34 | k141_1657_27 or k141_707_145 | -
Fe-enterobactin reduction (Fe(III)-unloading) | 2 Fe-enterobactin + Reduced riboflavin -> 2 Enterochelin + 2 Fe2+ + 2 H+ + Riboflavin C17H20N4O6 | cytosol | - | - | -
Enterochelin transport (secretion periplasm) | Enterochelin [periplasm] + H+ [periplasm] -> Enterochelin [extracellular space] + H+ [cytosol] | several | - | - | -
Ferroxidase | 4 Fe2+ + 4 H+ + O2 -> 4 Iron (Fe3+) + 2 H2O | periplasm | 1.16.3.1 | - | -
Mercury (Hg+2) ABC transporter (periplasm) | ATP [cytosol] + H2O [cytosol] + Mercury charged 2 [cytosol] -> ADP [cytosol] + H+ [cytosol] + Mercury charged 2 [periplasm] + Phosphate [cytosol] | several | - | k141_1068_58 | -
Magnesium (+2) transport in via diffusion | Magnesium [periplasm] -> Magnesium [cytosol] | several | - | k141_381_65 | -
Magnesium (Mg+2) ABC transporter (ubtake, periplasm) | ATP [cytosol] + H2O [cytosol] + Magnesium [periplasm] -> ADP [cytosol] + H+ [cytosol] + Magnesium [cytosol] + Phosphate [cytosol] | several | 3.6.3.2 | k141_1485_39 or k141_921_2 | -
Manganese transport in via permease (no H+) | Manganese [periplasm] -> Manganese [cytosol] | several | - | k141_1558_240 | -
Manganese Mn2 transport via ABC system periplasm | ATP [cytosol] + H2O [cytosol] + Manganese [periplasm] -> ADP [cytosol] + H+ [cytosol] + Manganese [cytosol] + Phosphate [cytosol] | several | 3.6.3.35 | k141_1017_2 or k141_1448_55 or (k141_1657_25 and k141_1657_27) or (k141_1657_27 and k141_1657_28) | -
Nitrious oxide transport (diffusion) | Nitrous oxide [periplasm] <-> Nitrous oxide [cytosol] | several | - | none (spontaneous) | -
Sodium transport out via proton antiport (cytoplasm to periplasm) | H+ [periplasm] + Sodium [cytosol] -> H+ [cytosol] + Sodium [periplasm] | several | - | k141_1095_38 or k141_619_139 | -
Ammonia reversible transport (periplasm) | Ammonium [periplasm] <-> Ammonium [cytosol] | several | - | none (spontaneous) | -
O2 transport via diffusion (periplasm) | O2 [periplasm] <-> O2 [cytosol] | several | - | none (spontaneous) | -
Phosphate transport via ABC system (uptake, periplasm) | ATP [cytosol] + H2O [cytosol] + Phosphate [periplasm] -> ADP [cytosol] + H+ [cytosol] + 2 Phosphate [cytosol] | several | 3.6.3.27 | (k141_1701_69 and k141_1701_72) or (k141_1701_72 and k141_1701_73) or (k141_1701_69 and k141_1701_71 and k141_1701_72) or (k141_1701_71 and k141_1701_72 and k141_1701_73) or (k141_1701_70 and k141_1701_71 and k141_1701_72 and k141_1701_73) | -
Salmochelin S4 Fe III transport via ABC system periplasm | ATP [cytosol] + H2O [cytosol] + Salmochelin-S4-Fe-III [periplasm] -> ADP [cytosol] + H+ [cytosol] + Phosphate [cytosol] + Salmochelin-S4-Fe-III [cytosol] | several | - | k141_1657_27 or k141_707_145 | -
Salmochelin S4 Fe III reduction Fe III unloading | Reduced riboflavin + 2 Salmochelin-S4-Fe-III -> 2 Fe2+ + 4 H+ + Riboflavin C17H20N4O6 + 2 Salmochelin-S4 | cytosol | - | - | -
Salmochelin S4 transport secretion periplasm | H+ [periplasm] + Salmochelin-S4 [periplasm] -> H+ [cytosol] + Salmochelin-S4 [extracellular space] | several | - | - | -
Selenite transport via diffusion, cytosol | Selenite [extracellular space] <-> Selenite [cytosol] | several | - | - | -
Selenatenate transport via ABC system (periplasm) | ATP [cytosol] + H2O [cytosol] + Selenate [periplasm] -> ADP [cytosol] + H+ [cytosol] + Phosphate [cytosol] + Selenate [cytosol] | several | - | k141_1657_178 or k141_1701_80 or k141_814_187 | -
SELt | Selenate [extracellular space] <-> Selenate [cytosol] | several | - | - | -
Selenate transport via proton symport (periplasm) | 2 H+ [periplasm] + Selenate [periplasm] -> 2 H+ [cytosol] + Selenate [cytosol] | several | - | k141_1448_26 or k141_1657_178 | -
Selenite ABC transporter (periplasm) | ATP [cytosol] + H2O [cytosol] + Selenite [periplasm] -> ADP [cytosol] + H+ [cytosol] + Phosphate [cytosol] + Selenite [cytosol] | several | - | k141_1657_178 | -
Selenite transport via proton symport (periplasm) | H+ [periplasm] + Selenite [periplasm] -> H+ [cytosol] + Selenite [cytosol] | several | - | k141_1448_26 or k141_1657_178 | -
Sulfate transport in via proton symport (periplasm to cytoplasm) | H+ [periplasm] + Sulfate [periplasm] -> H+ [cytosol] + Sulfate [cytosol] | several | - | k141_126_150 | -
Sulfate transport via ABC system (periplasm) | ATP [cytosol] + H2O [cytosol] + Sulfate [periplasm] -> ADP [cytosol] + H+ [cytosol] + Phosphate [cytosol] + Sulfate [cytosol] | several | 3.6.3.25 | k141_1448_26 or k141_1558_271 or k141_1657_178 | -
Thiosulfate transport via ABC system (periplasm) | ATP [cytosol] + H2O [cytosol] + Thiosulfate [periplasm] -> ADP [cytosol] + H+ [cytosol] + Phosphate [cytosol] + Thiosulfate [cytosol] | several | 3.6.3.25 | k141_1448_26 or k141_1558_271 or k141_1657_178 | -
Cadmium (Cd+2) ABC transporter (periplasm) | ATP [cytosol] + Cadmium [cytosol] + H2O [cytosol] -> ADP [cytosol] + Cadmium [periplasm] + H+ [cytosol] + Phosphate [cytosol] | several | 3.6.3.3, 3.6.3.46 | k141_1068_58 | -
Cadmium (+2) transport in via permease (no H+) | Cadmium [periplasm] -> Cadmium [cytosol] | several | - | k141_1558_240 | -
Chloride transport out via proton antiport (2:1) (periplasm) | 2 Chloride [cytosol] + H+ [periplasm] -> 2 Chloride [periplasm] + H+ [cytosol] | several | - | k141_707_260 | -
Chloride ion transport in via diffusion (periplasm) | Chloride [periplasm] -> Chloride [cytosol] | several | - | k141_707_260 | -
Cobalt (Co+2) ABC transporter (periplasm) | ATP [cytosol] + Co2+ [cytosol] + H2O [cytosol] -> ADP [cytosol] + Co2+ [periplasm] + H+ [cytosol] + Phosphate [cytosol] | several | - | k141_1068_58 or (k141_137_1 and k141_381_59) | -
Cobalt transport in via permease (no H+) | Co2+ [periplasm] -> Co2+ [cytosol] | several | - | k141_1558_240 or k141_381_65 | -
Cobalt II transport via ABC system periplasm I | ATP [cytosol] + Co2+ [periplasm] + H2O [cytosol] -> ADP [cytosol] + Co2+ [cytosol] + H+ [cytosol] + Phosphate [cytosol] | several | - | k141_381_59 or (k141_137_1 and k141_381_59) | -
Copper (Cu+2) ABC transporter (periplasm) | ATP [cytosol] + Copper [cytosol] + H2O [cytosol] -> ADP [cytosol] + Copper [periplasm] + H+ [cytosol] + Phosphate [cytosol] | several | 3.6.3.4 | k141_1068_58 or k141_126_106 | -
Copper transport in via permease (no H+) | Copper [periplasm] -> Copper [cytosol] | several | - | k141_1558_240 | -
Potassium ABC transporter (periplasm) | ATP [cytosol] + H2O [cytosol] + Potassium [periplasm] -> ADP [cytosol] + H+ [cytosol] + Potassium [cytosol] + Phosphate [cytosol] | several | 3.6.3.10, 3.6.3.12 | (k141_619_259 and k141_619_260) or (k141_381_10 and k141_619_259 and k141_619_260) or (k141_619_259 and k141_619_260 and k141_619_261) or (k141_381_8 and k141_381_9 and k141_619_256 and k141_619_261) | -
Potassium transport out via proton antiport (periplasm) | H+ [periplasm] + Potassium [cytosol] -> H+ [cytosol] + Potassium [periplasm] | several | - | k141_1095_6 or k141_1558_117 or k141_619_139 | -
Potassium transport in via proton symport (periplasm) | H+ [periplasm] + Potassium [periplasm] -> H+ [cytosol] + Potassium [cytosol] | several | - | k141_1291_3 or k141_1485_56 or k141_619_236 | -
Nickle (Ni+2) ABC transporter (periplasm) | ATP [cytosol] + H2O [cytosol] + Nickel [cytosol] -> ADP [cytosol] + H+ [cytosol] + Nickel [periplasm] + Phosphate [cytosol] | several | 3.6.3.24 | k141_1068_58 | -
Nickel (+2) transport in via permease (no H+) | Nickel [periplasm] -> Nickel [cytosol] | several | - | k141_381_65 | -
Nickel transport via ABC system (uptake, periplasm) | ATP [cytosol] + H2O [cytosol] + Nickel [periplasm] -> ADP [cytosol] + H+ [cytosol] + Nickel [cytosol] + Phosphate [cytosol] | several | 3.6.3.24 | k141_1657_161 or k141_381_59 or (k141_137_1 and k141_381_59) or (k141_1558_38 and k141_381_59) or (k141_381_59 and k141_381_60 and k141_381_61) | -
Zinc (Zn+2) ABC transporter, efflux (periplasm) | ATP [cytosol] + H2O [cytosol] + Zinc [cytosol] -> ADP [cytosol] + H+ [cytosol] + Phosphate [cytosol] + Zinc [periplasm] | several | 3.6.3.5 | k141_1068_58 | -
Zinc transport in via permease (no H+) | Zinc [periplasm] -> Zinc [cytosol] | several | - | k141_1558_240 | -
Zinc (Zn+2) transport via ABC system (periplasm) | ATP [cytosol] + H2O [cytosol] + Zinc [periplasm] -> ADP [cytosol] + H+ [cytosol] + Phosphate [cytosol] + Zinc [cytosol] | several | 3.6.3.5 | k141_1017_2 or k141_1114_28 or k141_1448_26 or k141_1448_55 or k141_1657_27 or k141_381_38 or (k141_1657_28 and k141_381_27) | -

Subsystem: Inorganic Ion Transport and Metabolism